# Cardiolipin Biosynthesis CL(14:0/16:0/20:4(5Z,8Z,11Z,14Z)/22:0) (SMP0096606, PW097629)

Organism: Drosophila melanogaster
Category: Metabolic

## Summary
Cardiolipin (CL) is an important component of the inner mitochondrial membrane where it constitutes about 20% of the total lipid composition. It is essential for the optimal function of numerous enzymes that are involved in mitochondrial energy metabolism (Wikipedia). Cardiolipin biosynthesis occurs mainly in the mitochondria, but there also exists an alternative synthesis route for CDP-diacylglycerol that takes place in the endoplasmic reticulum. This second route may supplement this pathway. All membrane-localized enzymes are coloured dark green in the image. First, dihydroxyacetone phosphate (or glycerone phosphate) from glycolysis is used by the cytosolic enzyme glycerol-3-phosphate dehydrogenase [NAD(+)] to synthesize sn-glycerol 3-phosphate. Second, the mitochondrial outer membrane enzyme glycerol-3-phosphate acyltransferase esterifies an acyl-group to the sn-1 position of sn-glycerol 3-phosphate to form 1-acyl-sn-glycerol 3-phosphate (lysophosphatidic acid or LPA). Third, the enzyme 1-acyl-sn-glycerol-3-phosphate acyltransferase converts LPA into phosphatidic acid (PA or 1,2-diacyl-sn-glycerol 3-phosphate) by esterifying an acyl-group to the sn-2 position of the glycerol backbone. PA is then transferred to the inner mitochondrial membrane to continue cardiolipin synthesis. Fourth, magnesium-dependent phosphatidate cytidylyltransferase catalyzes the conversion of PA into CDP-diacylglycerol. Fifth, CDP-diacylglycerol--glycerol-3-phosphate 3-phosphatidyltransferase synthesizes phosphatidylglycerophosphate (PGP). Sixth, phosphatidylglycerophosphatase and protein-tyrosine phosphatase dephosphorylates PGP to form phosphatidylglycerol (PG). Last, cardiolipin synthase catalyzes the synthesis of cardiolipin by transferring a phosphatidyl group from a second CDP-diacylglycerol to PG. It requires a divalent metal cation cofactor.

## Reactions
1. NADH + Dihydroxyacetone phosphate + Hydrogen Ion => NAD + Glycerol 3-phosphate; catalysed by Glycerol-3-phosphate dehydrogenase [NAD(+)], cytoplasmic (Gpdh)
2. Tetradecanoyl-CoA + Glycerol 3-phosphate => Coenzyme A + LPA(14:0/0:0); catalysed by BcDNA.GH07066 (mino)
3. Palmityl-CoA + LPA(14:0/0:0) => Coenzyme A + PA(14:0/16:0); catalysed by 1-acyl-sn-glycerol-3-phosphate acyltransferase (Agpat1)
4. Transport: PA(14:0/16:0) [Mitochondrial Outer Membrane] => PA(14:0/16:0) [Mitochondrial Inner Membrane]
5. Cytidine triphosphate + PA(14:0/16:0) => CDP-DG(14:0/16:0) + Pyrophosphate; catalysed by Phosphatidate cytidylyltransferase (CdsA-RA); EC 2.7.7.41
6. CDP-DG(14:0/16:0) + Glycerol 3-phosphate => PGP(14:0/16:0) + Cytidine monophosphate; catalysed by CDP-diacylglycerol--glycerol-3-phosphate 3-phosphatidyltransferase (PL D); EC 2.7.8.5
7. PGP(14:0/16:0) + Water => PG(14:0/16:0) + Phosphate; catalysed by Phosphatidylglycerophosphatase and protein-tyrosine phosphatase 1 (PTPMT1)
8. CDP-DG(20:4(5Z,8Z,11Z,14Z)/22:0) + PG(14:0/16:0) => Cytidine monophosphate + CL(14:0/16:0/20:4(5Z,8Z,11Z,14Z)/22:0); catalysed by Probable cardiolipin synthase (CMP-forming) (CLS)

## Linked pathways
Glycolysis via Dihydroxyacetone phosphate

## Proteins
Phosphatidate cytidylyltransferase (CdsA-RA, B6IDT4); BcDNA.GH07066 (mino, Q9Y137); 1-acyl-sn-glycerol-3-phosphate acyltransferase (Agpat1, Q9VYJ4); Glycerol-3-phosphate dehydrogenase [NAD(+)], cytoplasmic (Gpdh, Q9VML0); CDP-diacylglycerol--glycerol-3-phosphate 3-phosphatidyltransferase (PL D, Q9VE36); Phosphatidylglycerophosphatase and protein-tyrosine phosphatase 1 (PTPMT1, Q9VCI6); Probable cardiolipin synthase (CMP-forming) (CLS, Q9VBN4)

## Metabolites
CDP-DG(14:0/16:0); CDP-DG(20:4(5Z,8Z,11Z,14Z)/22:0); CL(14:0/16:0/20:4(5Z,8Z,11Z,14Z)/22:0); Coenzyme A; Cytidine monophosphate; Cytidine triphosphate; Dihydroxyacetone phosphate; Glycerol 3-phosphate; Hydrogen Ion; LPA(14:0/0:0); NAD; NADH; PA(14:0/16:0); PG(14:0/16:0); PGP(14:0/16:0); Palmityl-CoA; Phosphate; Pyrophosphate; Tetradecanoyl-CoA; Water

## References
PMID 21676256, PMID 22409430